CA1 (SystemsBioinformatics/pub-data): genome-scale metabolic model of Lactiplantibacillus plantarum WCFS1
File CA1.mat in the GitHub repository SystemsBioinformatics/pub-data.

The model has 1552 reactions, 1071 metabolites and 731 genes. Metabolites by compartment: cytosol 736, extracellular space 183, periplasm 152.
The model file names no subsystems; reactions are grouped by the subsystem or pathway that their identifiers have in BiGG, VMH, KEGG or MetaCyc, so a group may be only a fragment of its pathway.

Subsystems (reactions, genes):
- Exchange and demand reactions: 184, 0
- Transport, Inner Membrane: 118, 72
- Transport: 116, 139
- Cell Envelope Biosynthesis: 113, 38
- Cofactor and Prosthetic Group Biosynthesis: 103, 77
- Nucleotide Salvage Pathway: 95, 45
- Glycerophospholipid metabolism: 84, 10
- Alternate Carbon Metabolism: 82, 71
- Transport, Outer Membrane Porin: 50, 1
- Lipopolysaccharide Biosynthesis / Recycling: 46, 9
- Transport, extracellular: 43, 33
- Inorganic Ion Transport and Metabolism: 27, 25
- Arginine and proline metabolism: 25, 19
- Purine and Pyrimidine Biosynthesis: 24, 23
- Methionine Metabolism: 22, 13
- Glycolysis / Gluconeogenesis: 21, 35
- Tyrosine, Tryptophan, and Phenylalanine Metabolism: 20, 22
- Oxidative Phosphorylation: 19, 17
- Reactions with no subsystem: 16, 14
- Membrane Lipid Metabolism: 14, 17
- Pyruvate metabolism: 14, 14
- Amino acids and related molecules: 13, 12
- Threonine and Lysine Metabolism: 13, 15
- Fatty acid synthesis: 13, 6
- Nucleotides and nucleic acids: 12, 7
- Cysteine Metabolism: 12, 12
- Carbohydrates and related molecules: 12, 10
- Histidine metabolism: 10, 11
- Folate Metabolism: 10, 11
- Glycine and Serine Metabolism: 10, 11
- Pentose phosphate pathway: 9, 12
- 4 hydroxyphenylacetate catabolism: 8, 2
- Alanine and Aspartate Metabolism: 8, 11
- Transport, Outer Membrane: 7, 1
- Murein Recycling: 7, 5
- Valine, leucine, and isoleucine metabolism: 7, 2
- Lysine metabolism: 6, 3
- ATP-driven transport: 6, 11
- Sterol Biosynthesis: 6, 3
- Citric Acid Cycle: 5, 8
- Fatty Acid Metabolism: 5, 0
- Aromatic Compounds Degradation, Toluene Pathway: 4, 2
- Aromatic Compound degradation: 4, 1
- Starch and sucrose metabolism: 4, 4
- Membrane bioenergetics: 4, 7
- Energy Metabolism: 4, 2
- Glutamate metabolism: 4, 4
- Vitamins and Cofactor Biosynthesis: 4, 2
- Anaplerotic Reactions: 4, 5
- NAD Metabolism: 4, 2
- Nucleotide Metabolism: 3, 3
- TCA cycle: 3, 3
- Glycerolipid metabolism: 3, 5
- Methylglyoxal Metabolism: 3, 3
- Butanoate metabolism: 3, 1
- Pyrimidine metabolism: 3, 2
- Fructose and mannose metabolism: 3, 3
- Glyoxylate Metabolism: 3, 2
- Glycine, serine, alanine, and threonine metabolism: 3, 2
- Murein Biosynthesis: 3, 3
- Aromatic Acid Breakdown: 2, 2
- Tyrosine metabolism: 2, 1
- Nucleotides: 2, 2
- Purine metabolism: 2, 2
- Folate biosynthesis: 2, 2
- Riboflavin metabolism: 2, 1
- Polyprenyl Metabolism: 2, 1
- Phosphate and sulfur: 2, 0
- Galactose metabolism: 2, 2
- Glycine, serine and threonine metabolism: 2, 2
- Putative Transporters: 2, 1
- Central Metabolism: 2, 2
- Sulfur metabolism: 2, 1
- Oxidoreduction of electron transfer metabolites: 2, 2
- Biomass and maintenance functions: 2, 4
- Amino Acid Metabolism: 2, 2
- Respiration: 2, 2
- Pentose and glucuronate interconversions: 2, 1
- Carbohydrate Metabolism: 1, 1
- Fatty Acid Degradation: 1, 1
- Vitamins & Cofactor Biosynthesis: 1, 2
- Pyruvate Met: 1, 1
- Purine metabolism (De novo): 1, 2
- IMP Biosynthesis: 1, 1
- Phenylalanine, tyrosine and tryptophan biosynthesis: 1, 1
- Alternate Carbon and Nitrogen source, Amines and Polyamines Metabolism: 1, 0
- Redox Metabolism: 1, 1
- Iron uptake and metabolism: 1, 1
- Photosynthesis: 1, 1
- One carbon pool by folate: 1, 0
- Glyoxylate and dicarboxylate metabolism: 1, 1
- Glutathione metabolism: 1, 1
- Lipids: 1, 5
- Fatty acid elongation: 1, 4
- Anaplerotic Pathway: 1, 2
- Inositol phosphate metabolism: 1, 0
- 1 2 Propanediol Catabolism: 1, 0
- Inositol Metabolism: 1, 0
- Nicotinate and nicotinamide metabolism: 1, 2
- Other: 1, 0
- Arabinogalactan biosynthesis: 1, 0
- ORN transport: 1, 3
- Raffinose Metabolism: 1, 1
- Alternate Carbon source: 1, 0
- Secondary transporters: 1, 1
- Glycogen and sucrose metabolism: 1, 0
- Alanine, aspartate and glutamate metabolism: 1, 0
- FUM transport: 1, 0
- Lipopolysaccharide biosynthesis: 1, 1
- Cofactor and Prosthetic Group Metabolism: 1, 1
- Thiamine metabolism: 1, 0
- Tryptophan metabolism: 1, 2
- Aminosugar metabolism: 1, 1

Biomass reaction Biomass reaction: 0.000215957 10-Formyltetrahydrofolate + 52.4155 ATP + 0.254849 L-Glutamate + 47.0666 H2O + 0.00177318 Nicotinamide adenine dinucleotide + 0.000557809 Coenzyme A + 0.000432883 Nicotinamide adenine dinucleotide phosphate + 0.208303 GTP + 0.000215957 S-Adenosyl-L-methionine + 0.436303 L-Leucine + 0.233442 L-Aspartate + 0.000215957 Flavin adenine dinucleotide oxidized + 0.497466 L-Alanine + 0.00504062 Chloride + 0.000215957 Riboflavin + 0.254849 L-Glutamine + 0.0886878 L-Cysteine + 0.208977 L-Serine + 0.245675 L-Threonine + 0.0917461 L-Histidine + 0.000215957 Thiamine diphosphate + 0.129292 CTP + 0.0253397 DATP + 0.0261638 DGTP + 0.59329 Glycine + 0.148832 L-Methionine + 0.000215957 5,6,7,8-Tetrahydrofolate + 0.233442 L-Asparagine + 0.000215957 Pyridoxal 5'-phosphate + 0.286451 L-Arginine + 9.68419e-05 Menaquinol 8 + 0.214074 L-Proline + 0.332324 L-Lysine + 0.00650293 Fe2+ + 0.179414 L-Phenylalanine + 0.004201 Sulfate + 0.189029 Potassium + 0.281354 L-Isoleucine + 0.000686609 Cu2+ + 0.00504062 Calcium + 0.00840103 Magnesium + 0.000669178 Mn2+ + 9.68419e-05 Co2+ + 0.000330231 Zinc + 0.00756142 Fe3+ + 0.139553 UTP + 0.0261638 DCTP + 0.000215957 5,10-Methylenetetrahydrofolate + 0.0253397 DTTP + 0.0550478 L-Tryptophan + 0.409798 L-Valine + 0.133541 L-Tyrosine + 0.0968419 Undecaprenyl-diphospho-N-acetylmuramoyl-(N-acetylglucosamine)-L-ala-D-glu-meso-2,6-diaminopimeloyl-D-ala-D-ala => 52.2462 ADP + 52.242 Phosphate + 52.2462 H+ + 0.749462 Diphosphate